Biotin metabolism in Archangium gephyra
Subsystem of KBase model GCF_001027285.1, a genome-scale metabolic model of Archangium gephyra. It holds 3 reactions and 5 genes.
The model file names no subsystems; reactions are grouped by the subsystem or pathway that their identifiers have in BiGG, VMH, KEGG or MetaCyc, so a group may be only a fragment of its pathway.

reaction | equation | compartment | EC | gene rule | PMID
6-Carboxyhexanoyl-CoA:L-alanine C-carboxyhexanoyltransferase (decarboxylating) | L-Alanine + H+ + Pimeloyl-CoA → CoA + CO2 + 8-Amino-7-oxononanoate | cytosol | 2.3.1.47 | AA314_RS12235 and AA314_RS26270 and AA314_RS15805 | -
S-Adenosyl-L-methionine:8-amino-7-oxononanoate aminotransferase | S-Adenosyl-L-methionine + 8-Amino-7-oxononanoate ⇌ 7-8-Diaminononanoate + S-Adenosyl-4-methylthio-2-oxobutanoate | cytosol | 2.6.1.62 | AA314_RS05410 | -
7,8-Diaminononanoate:carbon-dioxide cyclo-ligase | ATP + CO2 + 7-8-Diaminononanoate → ADP + Phosphate + 3 H+ + Dethiobiotin | cytosol | 6.3.3.3 | AA314_RS12240 | -

Genes: AA314_RS05410, AA314_RS12240, AA314_RS12235, AA314_RS26270, AA314_RS15805